Leptolyngbya_sp.O-77 (paromita98/RECONSTRUCTION-OF-GENOME-SCALE-METABOLIC-MODEL): oleate beta-oxidation
Organism: an organism or community that the file does not name
33 reactions and 1 gene.

1. Butanoate:CoA ligase (AMP-forming), EC 6.2.1.2, 6.2.1.3
   ATP + CoA + Butyrate -> PPi + H+ + AMP + Butyryl-CoA  (cytosol)
   Genes: NZ_AP017367_1_2399742_2401505
   KEGG R01176; MetaNetX MNXR106852

2. Palmitate:CoA ligase (AMP-forming), EC 6.2.1.2, 6.2.1.3
   ATP + CoA + Palmitate -> PPi + H+ + AMP + Palmitoyl-CoA  (cytosol)
   Genes: NZ_AP017367_1_2399742_2401505
   KEGG R01280; MetaNetX MNXR99153

3. FACOAL140(ISO), EC 6.2.1.2, 6.2.1.3
   ATP + CoA + fa1 -> PPi + AMP + fa1coa  (cytosol)
   Genes: NZ_AP017367_1_2399742_2401505

4. FACOAL150(anteiso), EC 6.2.1.2, 6.2.1.3
   ATP + CoA + fa4 -> PPi + AMP + fa4coa  (cytosol)
   Genes: NZ_AP017367_1_2399742_2401505

5. FACOAL150(ISO), EC 6.2.1.2, 6.2.1.3
   ATP + CoA + fa3 -> PPi + AMP + fa3coa  (cytosol)
   Genes: NZ_AP017367_1_2399742_2401505

6. FACOAL160(ISO), EC 6.2.1.2, 6.2.1.3
   ATP + CoA + fa6 -> PPi + AMP + fa6coa  (cytosol)
   Genes: NZ_AP017367_1_2399742_2401505

7. FACOAL170(anteiso), EC 6.2.1.2, 6.2.1.3
   ATP + CoA + fa12 -> PPi + AMP + fa12coa  (cytosol)
   Genes: NZ_AP017367_1_2399742_2401505

8. FACOAL170(ISO), EC 6.2.1.2, 6.2.1.3
   ATP + CoA + fa11 -> PPi + AMP + fa11coa  (cytosol)
   Genes: NZ_AP017367_1_2399742_2401505

9. acyl-coenzyme A ligase, EC 6.2.1.2, 6.2.1.3
   ATP + CoA + Myristic acid -> PPi + H+ + AMP + Myristoyl-CoA  (cytosol)
   Genes: NZ_AP017367_1_2399742_2401505

10. fatty-acid-CoA ligase (decanoate transport via vectoral Co-A coupling), EC 6.2.1.2, 6.2.1.3
   ATP [cytosol] + CoA [cytosol] + H+ [extracellular space] + Decanoate [extracellular space] -> PPi [cytosol] + 2 H+ [cytosol] + AMP [cytosol] + Decanoyl-CoA [cytosol]
   Genes: NZ_AP017367_1_2399742_2401505

11. fatty-acid-CoA ligase (dodecanoate transport via vectoral Co-A coupling), EC 6.2.1.2, 6.2.1.3
   ATP [cytosol] + CoA [cytosol] + H+ [extracellular space] + ddca [extracellular space] -> PPi [cytosol] + 2 H+ [cytosol] + AMP [cytosol] + Lauroyl-CoA [cytosol]
   Genes: NZ_AP017367_1_2399742_2401505

12. fatty-acid-CoA ligase (tetradecanoate transport via vectoral Co-A coupling), EC 6.2.1.2, 6.2.1.3
   ATP [cytosol] + CoA [cytosol] + H+ [extracellular space] + Myristic acid [extracellular space] -> PPi [cytosol] + 2 H+ [cytosol] + AMP [cytosol] + Myristoyl-CoA [cytosol]
   Genes: NZ_AP017367_1_2399742_2401505

13. fatty-acid-CoA ligase (tetradecenoate transport via vectoral Co-A coupling), EC 6.2.1.2, 6.2.1.3
   ATP [cytosol] + CoA [cytosol] + H+ [extracellular space] + tetradecenoate [extracellular space] -> PPi [cytosol] + H+ [cytosol] + AMP [cytosol] + Tetradecenoyl-CoA [cytosol]
   Genes: NZ_AP017367_1_2399742_2401505

14. fatty-acid-CoA ligase (hexadecanoate transport via vectoral Co-A coupling), EC 6.2.1.2, 6.2.1.3
   ATP [cytosol] + CoA [cytosol] + H+ [extracellular space] + Palmitate [extracellular space] -> PPi [cytosol] + 2 H+ [cytosol] + AMP [cytosol] + Palmitoyl-CoA [cytosol]
   Genes: NZ_AP017367_1_2399742_2401505

15. fatty-acid-CoA ligase (hexadecenoate transport via vectoral Co-A coupling), EC 6.2.1.2, 6.2.1.3
   ATP [cytosol] + CoA [cytosol] + H+ [extracellular space] + hexadecenoate [extracellular space] -> PPi [cytosol] + H+ [cytosol] + AMP [cytosol] + Hexadecenoyl-CoA [cytosol]
   Genes: NZ_AP017367_1_2399742_2401505

16. fatty-acid-CoA ligase (octadecanoate transport via vectoral Co-A coupling), EC 6.2.1.2, 6.2.1.3
   ATP [cytosol] + CoA [cytosol] + H+ [extracellular space] + ocdca [extracellular space] -> PPi [cytosol] + 2 H+ [cytosol] + AMP [cytosol] + strcoa [cytosol]
   Genes: NZ_AP017367_1_2399742_2401505

17. fatty-acid-CoA ligase (octadecenoate transport via vectoral Co-A coupling), EC 6.2.1.2, 6.2.1.3
   ATP [cytosol] + CoA [cytosol] + H+ [extracellular space] + octadecenoate [extracellular space] -> PPi [cytosol] + H+ [cytosol] + AMP [cytosol] + Octadecenoyl-CoA [cytosol]
   Genes: NZ_AP017367_1_2399742_2401505

18. fatty-acid-CoA ligase (hexanoate transport via vectoral Co-A coupling), EC 6.2.1.2, 6.2.1.3
   ATP [cytosol] + CoA [cytosol] + H+ [extracellular space] + Hexanoate [extracellular space] -> PPi [cytosol] + 2 H+ [cytosol] + AMP [cytosol] + Hexanoyl-CoA [cytosol]
   Genes: NZ_AP017367_1_2399742_2401505

19. fatty-acid-CoA ligase (octanoate transport via vectoral Co-A coupling), EC 6.2.1.2, 6.2.1.3
   ATP [cytosol] + CoA [cytosol] + H+ [extracellular space] + octanoate [extracellular space] -> PPi [cytosol] + 2 H+ [cytosol] + AMP [cytosol] + Octanoyl-CoA [cytosol]
   Genes: NZ_AP017367_1_2399742_2401505

20. octanoyl-CoA ligase, EC 6.2.1.2, 6.2.1.3
   ATP + CoA + octanoate -> PPi + H+ + AMP + Octanoyl-CoA  (cytosol)
   Genes: NZ_AP017367_1_2399742_2401505
   MetaNetX MNXR99205

21. fatty-acid--CoA ligase (octadecynoate), EC 6.2.1.2, 6.2.1.3
   ATP + CoA + octadecynoate -> PPi + AMP + Octadecynoyl-CoA  (cytosol)
   Genes: NZ_AP017367_1_2399742_2401505

22. acyl-coenzyme A ligase, EC 6.2.1.2, 6.2.1.3
   ATP + CoA + ocdca -> PPi + H+ + AMP + strcoa  (cytosol)
   Genes: NZ_AP017367_1_2399742_2401505
   MetaNetX MNXR99164

23. acyl-coenzyme A ligase, EC 6.2.1.2, 6.2.1.3
   ATP + CoA + ddca -> PPi + H+ + AMP + Lauroyl-CoA  (cytosol)
   Genes: NZ_AP017367_1_2399742_2401505
   MetaNetX MNXR120051

24. fatty-acid--CoA ligase (decanoate), peroxisomal, EC 6.2.1.2, 6.2.1.3
   ATP + CoA + Decanoate -> PPi + H+ + AMP + Decanoyl-CoA  (cytosol)
   Genes: NZ_AP017367_1_2399742_2401505
   MetaNetX MNXR118203

25. fatty-acid--CoA ligase (Iso-C16:1), EC 6.2.1.2, 6.2.1.3
   ATP + CoA + Fatty acid (Iso-C16:1) <-> PPi + H+ + AMP + Iso-C16:1 CoA  (cytosol)
   Genes: NZ_AP017367_1_2399742_2401505

26. fatty-acid--CoA ligase (anteiso-C17:1), EC 6.2.1.2, 6.2.1.3
   ATP + CoA + Fatty acid (Anteiso-C17:1) <-> PPi + H+ + AMP + Anteiso-C17:1 CoA  (cytosol)
   Genes: NZ_AP017367_1_2399742_2401505

27. fatty-acid--CoA ligase (Iso-C17:1), EC 6.2.1.2, 6.2.1.3
   ATP + CoA + Fatty acid (Iso-C17:1) <-> PPi + H+ + AMP + Iso-C17:1 CoA  (cytosol)
   Genes: NZ_AP017367_1_2399742_2401505

28. fatty-acid--CoA ligase (Iso-C14:0), EC 6.2.1.2, 6.2.1.3
   ATP + CoA + fa1 -> PPi + AMP + Iso-C14:0 CoA  (cytosol)
   Genes: NZ_AP017367_1_2399742_2401505

29. fatty-acid--CoA ligase (anteiso-C15:0), EC 6.2.1.2, 6.2.1.3
   ATP + CoA + fa4 -> PPi + AMP + Anteiso-C15:0 CoA  (cytosol)
   Genes: NZ_AP017367_1_2399742_2401505

30. fatty-acid--CoA ligase (Iso-C15:0), EC 6.2.1.2, 6.2.1.3
   ATP + CoA + fa3 -> PPi + AMP + Iso-C15:0 CoA  (cytosol)
   Genes: NZ_AP017367_1_2399742_2401505

31. fatty-acid--CoA ligase (Iso-C16:0), EC 6.2.1.2, 6.2.1.3
   ATP + CoA + fa6 -> PPi + AMP + Iso-C16:0 CoA  (cytosol)
   Genes: NZ_AP017367_1_2399742_2401505

32. fatty-acid--CoA ligase (Iso-C17:0), EC 6.2.1.2, 6.2.1.3
   ATP + CoA + fa11 -> PPi + AMP + Iso-C17:0 CoA  (cytosol)
   Genes: NZ_AP017367_1_2399742_2401505

33. acyl coa transferase (c18:1(c9)), EC 6.2.1.2, 6.2.1.3
   ATP + CoA + Oleate -> PPi + H+ + AMP + cis-octadec-9-enoyl-coa  (cytosol)
   Genes: NZ_AP017367_1_2399742_2401505
   MetaNetX MNXR122919